Rickettsia_prowazekii_str._Madrid_E_SEED_model (dengxiao01/model_contorl): Transport, Outer Membrane Porin
Organism: Rickettsia prowazekii str. Madrid E
6 reactions.
The model file names no subsystems; reactions are grouped by the subsystem or pathway that their identifiers have in BiGG, VMH, KEGG or MetaCyc, so a group may be only a fragment of its pathway.

- chloride [extracellular region] <-> chloride [cytoplasm]. mnxr96797c2c3, no gene assigned.
Boundary reactions, extracellular region, both ways: L-histidine; Mg(2+); chloride; Co(2+); Cu(2+).